Propanoate metabolism in Staphylococcus pettenkoferi
Subsystem of 170573.5 (emmamglass/ProbioticsAndWomensHealth), a genome-scale metabolic model of Staphylococcus pettenkoferi. It holds 5 reactions and 7 genes.
The model file names no subsystems; reactions are grouped by the subsystem or pathway that their identifiers have in BiGG, VMH, KEGG or MetaCyc, so a group may be only a fragment of its pathway.
Gene identifiers with a prefix, such as spet:CEP67_03250, appear to be sequence matches in KEGG and can belong to other species.

- 2-Hydroxybutyrate + NAD <=> NADH + H+ + 2-Oxobutyrate in the cytosol. 2-Hydroxybutyrate:NAD+ oxidoreductase (EC 1.1.1.27), encoded by spet:CEP67_03250 or spet:CEP67_09690.
- Propionate + ATP <=> Propionyl phosphate + ADP in the cytosol. ATP:propanoate phosphotransferase (EC 2.7.2.1, 2.7.2.15), encoded by spet:CEP67_03015 or achr:C2U31_11105.
- Propionyl-CoA + Phosphate <=> CoA + Propionyl phosphate in the cytosol. PTAALT-RXN (EC 2.3.1.-, 2.3.1.222, 2.3.1.8), encoded by spet:CEP67_09945.
- ATP + Propionate => Propionyladenylate + PPi in the cytosol. ATP:propanoate adenyltransferase (EC 6.2.1.1, 6.2.1.17), encoded by spet:CEP67_03110 or spet:CEP67_07265.
- CoA + Propionyladenylate <=> AMP + H+ + Propionyl-CoA in the cytosol. Propionyladenylate:Coa Propionyltransferase (EC 6.2.1.1, 6.2.1.17), encoded by spet:CEP67_03110 or spet:CEP67_07265.

Genes: spet:CEP67_03250, spet:CEP67_09690, spet:CEP67_03015, achr:C2U31_11105, spet:CEP67_09945, spet:CEP67_03110, spet:CEP67_07265